Pathway: Biotin metabolism - Salmonella bongori N268-08
KEGG pathway sbz00780
Organism: Salmonella bongori N268-08 (Prokaryotes > Bacteria > Enterobacteria > Salmonella)
The steps and any description are KEGG's general ones. This genome's genes are matched to them by orthology.
Class: Metabolism > Metabolism of cofactors and vitamins

## Pimeloyl-ACP biosynthesis, BioC-BioH pathway, malonyl-ACP => pimeloyl-ACP (module M00572, complete in this genome)
1. Malonyl-[acyl-carrier protein] => Malonyl-[acp] methyl ester. S-Adenosyl-L-methionine + Malonyl-[acyl-carrier protein] <=> S-Adenosyl-L-homocysteine + Malonyl-[acp] methyl ester (R09543, EC 2.1.1.197). Catalysed by malonyl-CoA O-methyltransferase: A464_763.
2. Malonyl-[acp] methyl ester => 3-Ketoglutaryl-[acp] methyl ester. Malonyl-[acp] methyl ester + Malonyl-[acyl-carrier protein] <=> 3-Ketoglutaryl-[acp] methyl ester + CO2 + Acyl-carrier protein (R10115, EC 2.3.1.179, 2.3.1.41). Catalysed by 3-oxoacyl-[acyl-carrier-protein] synthase I: A464_2490, A464_3149; 3-oxoacyl-[acyl-carrier-protein] synthase II: A464_1131.
3. 3-Ketoglutaryl-[acp] methyl ester => 3-Hydroxyglutaryl-[acp] methyl ester. 3-Ketoglutaryl-[acp] methyl ester + NADPH + H+ <=> 3-Hydroxyglutaryl-[acp] methyl ester + NADP+ (R10116, EC 1.1.1.100). Catalysed by 3-oxoacyl-[acyl-carrier protein] reductase: A464_1129.
4. 3-Hydroxyglutaryl-[acp] methyl ester => Enoylglutaryl-[acp] methyl ester. 3-Hydroxyglutaryl-[acp] methyl ester <=> Enoylglutaryl-[acp] methyl ester + H2O (R10117, EC 4.2.1.59). Catalysed by 3-hydroxyacyl-[acyl-carrier-protein] dehydratase: A464_232.
5. Enoylglutaryl-[acp] methyl ester => Glutaryl-[acp] methyl ester. Enoylglutaryl-[acp] methyl ester + NADPH + H+ <=> Glutaryl-[acp] methyl ester + NADP+ (R10118, EC 1.3.1.10). Catalysed by enoyl-[acyl-carrier protein] reductase I: A464_1791.
6. Glutaryl-[acp] methyl ester => 3-Ketopimeloyl-[acp] methyl ester. Glutaryl-[acp] methyl ester + Malonyl-[acyl-carrier protein] <=> 3-Ketopimeloyl-[acp] methyl ester + CO2 + Acyl-carrier protein (R10119, EC 2.3.1.179, 2.3.1.41). Catalysed by 3-oxoacyl-[acyl-carrier-protein] synthase I: A464_2490, A464_3149; 3-oxoacyl-[acyl-carrier-protein] synthase II: A464_1131.
7. 3-Ketopimeloyl-[acp] methyl ester => 3-Hydroxypimeloyl-[acp] methyl ester. 3-Ketopimeloyl-[acp] methyl ester + NADPH + H+ <=> 3-Hydroxypimeloyl-[acp] methyl ester + NADP+ (R10120, EC 1.1.1.100). Catalysed by 3-oxoacyl-[acyl-carrier protein] reductase: A464_1129.
8. 3-Hydroxypimeloyl-[acp] methyl ester => Enoylpimeloyl-[acp] methyl ester. 3-Hydroxypimeloyl-[acp] methyl ester <=> Enoylpimeloyl-[acp] methyl ester + H2O (R10121, EC 4.2.1.59). Catalysed by 3-hydroxyacyl-[acyl-carrier-protein] dehydratase: A464_232.
9. Enoylpimeloyl-[acp] methyl ester => Pimeloyl-[acyl-carrier protein] methyl ester. Enoylpimeloyl-[acp] methyl ester + NADPH + H+ <=> Pimeloyl-[acyl-carrier protein] methyl ester + NADP+ (R10122, EC 1.3.1.10). Catalysed by enoyl-[acyl-carrier protein] reductase I: A464_1791.
10. Pimeloyl-[acyl-carrier protein] methyl ester => Pimeloyl-[acyl-carrier protein]. Pimeloyl-[acyl-carrier protein] methyl ester + H2O <=> Pimeloyl-[acyl-carrier protein] + Methanol (R09725, EC 3.1.1.85). Catalysed by pimeloyl-[acyl-carrier protein] methyl ester esterase: A464_3589.

## Biotin biosynthesis, pimeloyl-ACP/CoA => biotin (module M00123, complete in this genome)
1. Pimeloyl-[acyl-carrier protein] => 8-Amino-7-oxononanoate. Pimeloyl-[acyl-carrier protein] + L-Alanine <=> 8-Amino-7-oxononanoate + Acyl-carrier protein + CO2 (R10124, EC 2.3.1.47). Catalysed by 8-amino-7-oxononanoate synthase: A464_762.
2. New starting compound: Pimeloyl-CoA => 8-Amino-7-oxononanoate. Pimeloyl-CoA + L-Alanine <=> 8-Amino-7-oxononanoate + CoA + CO2 (R03210, EC 2.3.1.47). Catalysed by 8-amino-7-oxononanoate synthase: A464_762.
3. 8-Amino-7-oxononanoate => 7,8-Diaminononanoate. S-Adenosyl-L-methionine + 8-Amino-7-oxononanoate <=> S-Adenosyl-4-methylthio-2-oxobutanoate + 7,8-Diaminononanoate (R03231, EC 2.6.1.62). Catalysed by adenosylmethionine---8-amino-7-oxononanoate aminotransferase: A464_760.
4. 7,8-Diaminononanoate => Dethiobiotin. ATP + 7,8-Diaminononanoate + CO2 <=> ADP + Orthophosphate + Dethiobiotin (R03182, EC 6.3.3.3). Catalysed by dethiobiotin synthetase: A464_1508, A464_764.
5. Dethiobiotin => Biotin. Dethiobiotin + Sulfur donor + 2 S-Adenosyl-L-methionine + 2 e- + 2 H+ <=> Biotin + 2 L-Methionine + 2 5'-Deoxyadenosine (R01078, EC 2.8.1.6). Catalysed by biotin synthase: A464_761.

## Further reactions
  8-Amino-7-(carboxyamino)nonanoate => Dethiobiotin. 8-Amino-7-(carboxyamino)nonanoate + ATP <=> Dethiobiotin + ADP + Orthophosphate (R12934, EC 6.3.3.3). Catalysed by dethiobiotin synthetase: A464_1508, A464_764.
  Biotin => Biotinyl-5'-AMP. ATP + Biotin <=> Diphosphate + Biotinyl-5'-AMP (R01074, EC 6.3.4.15). Catalysed by BirA family transcriptional regulator, biotin operon repressor / biotin---[acetyl-CoA-carboxylase] ligase: A464_4160.
  Biotinyl-5'-AMP => Holo-[carboxylase]. Biotinyl-5'-AMP + Apo-[carboxylase] <=> AMP + Holo-[carboxylase] (R05145, EC 6.3.4.15). Catalysed by BirA family transcriptional regulator, biotin operon repressor / biotin---[acetyl-CoA-carboxylase] ligase: A464_4160.
  Biotin sulfoxide => Biotin. Biotin sulfoxide + NADPH + H+ <=> Biotin + NADP+ + H2O (R10127, EC 1.-.-.-). Catalysed by biotin/methionine sulfoxide reductase: A464_3727.

## Modules complete in this genome
  Biotin biosynthesis, pimeloyl-ACP/CoA => biotin (M00123)
  Pimeloyl-ACP biosynthesis, BioC-BioH pathway, malonyl-ACP => pimeloyl-ACP (M00572)
